Path2Models BMID000000140515: Alanine, aspartate and glutamate metabolism
Organism: Clostridium perfringens (strain ATCC 13124 / NCTC 8237 / Type A)
23 reactions and 46 genes.
The model assigns no subsystems; reactions are grouped by the KEGG pathway of their KEGG reaction, so a group may be only a fragment of its pathway. Arrows are two-way because the pipeline did not curate directions.

1. 5-phosphoribosylamine:diphosphate phospho-alpha-D-ribosyltransferase (glutamate-amidating) (MNXR55597_i), EC 2.4.2.14
   H2O + L-glutamine zwitterion + 5-phosphoribosyl diphosphate <-> diphosphate(3-) + 5-phosphonato-D-ribosylaminium(1-) + L-glutamate  (intracellular)
   Genes: CPF_0674 or MetaCyc_GHAW_692_MONOMER

2. hydrogen-carbonate:L-glutamine amido-ligase (ADP-forming, carbamate-phosphorylating) (MNXR33037_i), EC 6.3.5.5
   H2O + 2 ATP + L-glutamine zwitterion + bicarbonate <-> 2 H(+) + carbamoyl phosphate(2-) + 2 ADP + L-glutamate + phosphate  (intracellular)
   Genes: CPF_2897 or CPF_2898 or MetaCyc_GHAW_2917_MONOMER or MetaCyc_GHAW_2918_MONOMER

3. carbamoyl-phosphate:L-aspartate carbamoyltransferase (MNXR856_i), EC 2.1.3.2
   H(+) + N-carbamoyl-L-aspartate(2-) + phosphate <-> carbamoyl phosphate(2-) + L-aspartate(1-)  (intracellular)
   Genes: CPF_1387 or MetaCyc_GHAW_1405_MONOMER

4. IMP:L-aspartate ligase (GDP-forming) (MNXR54990_i), EC 6.3.4.4
   H(+) + IMP(2-) + L-aspartate(1-) + GTP <-> 2 H(+) + GDP(2-) + N(6)-(1,2-dicarboxylatoethyl)-AMP(4-) + phosphate  (intracellular)
   Genes: CPF_2958 or MetaCyc_GHAW_2978_MONOMER

5. N6-(1,2-dicarboxyethyl)AMP AMP-lyase (fumarate-forming) (MNXR514_i), EC 4.3.2.2
   AMP + fumarate(2-) <-> N(6)-(1,2-dicarboxylatoethyl)-AMP(4-)  (intracellular)
   Genes: CPF_1922 or MetaCyc_GHAW_1938_MONOMER

6. L-aspartate:ammonia ligase (AMP-forming) (MNXR844_i), EC 6.3.1.1, 6.3.5.4
   H(+) + diphosphate(3-) + AMP + L-asparagine zwitterion <-> NH4(+) + ATP + L-aspartate(1-)  (intracellular)
   Genes: CPF_2233 or CPF_2005 or MetaCyc_GHAW_2247_MONOMER

7. L-aspartate 4-carboxy-lyase (L-alanine-forming) (MNXR5617_i), EC 4.1.1.12
   H(+) + L-aspartate(1-) <-> CO(2) + L-alanine zwitterion  (intracellular)
   Genes: CPF_0325 or CPF_1258

8. L-Alanine:2-oxoglutarate aminotransferase (MNXR32635_i), EC 2.6.1.2
   pyruvate + L-glutamate <-> 2-oxoglutarate + L-alanine zwitterion  (intracellular)
   Genes: CPF_1924

9. L-Aspartate:2-oxoglutarate aminotransferase (MNXR32641_i), EC 2.6.1.1
   oxaloacetate + L-glutamate <-> 2-oxoglutarate + L-aspartate(1-)  (intracellular)
   Genes: CPF_1924 or MetaCyc_GHAW_725_MONOMER or MetaCyc_GHAW_340_MONOMER or MetaCyc_GHAW_1276_MONOMER or MetaCyc_GHAW_1940_MONOMER

10. L-Glutamate:NADP+ oxidoreductase (transaminating) (MNXR31609_i), EC 1.4.1.13
   H(+) + 2-oxoglutarate + L-glutamine zwitterion + NADPH <-> NADP(+) + 2 L-glutamate  (intracellular)
   Genes: CPF_1463 or CPF_2776 or CPF_1770 or CPF_1924 or MetaCyc_GHAW_1480_MONOMER

11. L-glutamate:NAD+ oxidoreductase (transaminating) (MNXR31608_i), EC 1.4.1.14
   H(+) + NADH(2-) + 2-oxoglutarate + L-glutamine zwitterion <-> NAD(+) + 2 L-glutamate  (intracellular)
   Genes: CPF_1463 or CPF_2776 or CPF_1770 or CPF_1924

12. L-Glutamate:NADP+ oxidoreductase (deaminating) (MNXR33333_i), EC 1.4.1.13, 1.4.1.2, 1.4.1.3, 1.4.1.4
   H2O + NADP(+) + L-glutamate <-> H(+) + NH4(+) + 2-oxoglutarate + NADPH  (intracellular)
   Genes: CPF_1770 or CPF_1463 or CPF_1924 or CPF_2776 or MetaCyc_GHAW_1480_MONOMER or MetaCyc_GHAW_1786_MONOMER

13. L-glutamate:NAD+ oxidoreductase (deaminating) (MNXR32818_i), EC 1.4.1.2, 1.4.1.3, 1.4.1.4
   H2O + NAD(+) + L-glutamate <-> H(+) + NADH(2-) + NH4(+) + 2-oxoglutarate  (intracellular)
   Genes: CPF_1770 or CPF_1463 or CPF_1924 or CPF_2776

14. L-Asparagine amidohydrolase (MNXR842_i), EC 3.5.1.1, 3.5.1.38, 3.5.5.4
   NH4(+) + L-aspartate(1-) <-> L-asparagine zwitterion + H2O  (intracellular)
   Genes: CPF_2005 or CPF_2233 or MetaCyc_GHAW_2021_MONOMER

15. L-aspartate:L-glutamine amido-ligase (AMP-forming) (MNXR33036_i), EC 6.3.5.4
   H2O + ATP + L-glutamine zwitterion + L-aspartate(1-) <-> H(+) + diphosphate(3-) + AMP + L-asparagine zwitterion + L-glutamate  (intracellular)
   Genes: CPF_2005 or CPF_2233 or CPF_1463 or CPF_2776

16. L-glutamate 1-carboxy-lyase (4-aminobutanoate-forming) (MNXR31600_i), EC 4.1.1.15, 4.1.1.19
   H(+) + L-glutamate <-> CO(2) + 4-aminobutanoate  (intracellular)
   Genes: CPF_2315 or MetaCyc_GHAW_2329_MONOMER

17. Carbon-dioxide:ammonia ligase (ADP-forming,carbamate-phosphorylating) (MNXR6370_i), EC 6.3.4.16
   3 H(+) + carbamoyl phosphate(2-) + 2 ADP + phosphate <-> CO(2) + NH4(+) + H2O + 2 ATP  (intracellular)
   Genes: CPF_0164

18. L-Aspartic acid:oxygen oxidoreductase (deaminating) (MNXR863_i), EC 1.4.3.15, 1.4.3.16, 1.4.3.2
   H2O + dioxygen + L-aspartate(1-) <-> NH4(+) + hydrogen peroxide + oxaloacetate  (intracellular)
   Genes: CPF_0383

19. L-Glutamate:ammonia ligase (ADP-forming) (MNXR32767_i), EC 6.3.1.2
   H(+) + L-glutamine zwitterion + ADP + phosphate <-> NH4(+) + ATP + L-glutamate  (intracellular)
   Genes: CPF_2894 or CPF_0571 or CPF_2251 or MetaCyc_GHAW_2914_MONOMER

20. L-Glutamine amidohydrolase (MNXR32746_i), EC 1.4.1.13, 1.4.7.1, 3.5.1.2, 3.5.1.38, 4.3.3.6, 6.3.5.4, 6.3.5.5
   H2O + L-glutamine zwitterion <-> NH4(+) + L-glutamate  (intracellular)
   Genes: CPF_0571 or CPF_2251 or CPF_2894 or MetaCyc_GHAW_586_MONOMER or MetaCyc_GHAW_1480_MONOMER or MetaCyc_GHAW_2265_MONOMER or MetaCyc_GHAW_2917_MONOMER or MetaCyc_GHAW_2918_MONOMER

21. L-glutamine:D-fructose-6-phosphate isomerase (deaminating) (MNXR37162_i), EC 2.6.1.16
   L-glutamine zwitterion + beta-D-fructofuranose 6-phosphate(2-) <-> 2-ammonio-2-deoxy-D-glucopyranose 6-phosphate(1-) + L-glutamate  (intracellular)
   Genes: CPF_2636 or CPF_0249 or CPF_2744 or MetaCyc_GHAW_2653_MONOMER

22. L-Citrulline:L-aspartate ligase (AMP-forming) (MNXR783_i), EC 6.3.4.5
   H(+) + diphosphate(3-) + AMP + (N(omega)-L-arginino)succinate(1-) <-> L-citrulline zwitterion + ATP + L-aspartate(1-)  (intracellular)
   Genes: CPF_0683 or MetaCyc_GHAW_701_MONOMER

23. 2-(Nomega-L-arginino)succinate arginine-lyase (fumarate-forming) (MNXR782_i), EC 4.3.2.1
   L-argininium(1+) + fumarate(2-) <-> (N(omega)-L-arginino)succinate(1-)  (intracellular)
   Genes: CPF_0682 or MetaCyc_GHAW_700_MONOMER

Genes: CPF_0674, MetaCyc_GHAW_692_MONOMER, CPF_1922, MetaCyc_GHAW_1938_MONOMER, CPF_2958, MetaCyc_GHAW_2978_MONOMER, CPF_2897, CPF_2898, MetaCyc_GHAW_2917_MONOMER, MetaCyc_GHAW_2918_MONOMER, CPF_1387, MetaCyc_GHAW_1405_MONOMER, CPF_2233, CPF_2005, MetaCyc_GHAW_2247_MONOMER, CPF_0325, CPF_1258, MetaCyc_GHAW_2021_MONOMER, CPF_0383, CPF_1924, MetaCyc_GHAW_725_MONOMER, MetaCyc_GHAW_340_MONOMER, MetaCyc_GHAW_1276_MONOMER, MetaCyc_GHAW_1940_MONOMER, CPF_0683, MetaCyc_GHAW_701_MONOMER, CPF_0682, MetaCyc_GHAW_700_MONOMER, CPF_1463, CPF_2776, CPF_1770, MetaCyc_GHAW_1480_MONOMER, MetaCyc_GHAW_1786_MONOMER, CPF_2315, MetaCyc_GHAW_2329_MONOMER, CPF_2894, CPF_0571, CPF_2251, MetaCyc_GHAW_2914_MONOMER, MetaCyc_GHAW_586_MONOMER, MetaCyc_GHAW_2265_MONOMER, CPF_2636, CPF_0249, CPF_2744, MetaCyc_GHAW_2653_MONOMER, CPF_0164